Cardiolipin Biosynthesis CL(14:0/20:2(11Z,14Z)/18:4(6Z,9Z,12Z,15Z)/22:5(4Z,7Z,10Z,13Z,16Z)) (SMP0276153)

Organism: Mus musculus
Category: Metabolite Pathway / Metabolic

Description
Cardiolipin (CL) is an important component of the inner mitochondrial membrane where it constitutes about 20% of the total lipid composition. It is essential for the optimal function of numerous enzymes that are involved in mitochondrial energy metabolism (Wikipedia). Cardiolipin biosynthesis occurs mainly in the mitochondria, but there also exists an alternative synthesis route for CDP-diacylglycerol that takes place in the endoplasmic reticulum. This second route may supplement this pathway. All membrane-localized enzymes are coloured dark green in the image. First, dihydroxyacetone phosphate (or glycerone phosphate) from glycolysis is used by the cytosolic enzyme glycerol-3-phosphate dehydrogenase [NAD(+)] to synthesize sn-glycerol 3-phosphate. Second, the mitochondrial outer membrane enzyme glycerol-3-phosphate acyltransferase esterifies an acyl-group to the sn-1 position of sn-glycerol 3-phosphate to form 1-acyl-sn-glycerol 3-phosphate (lysophosphatidic acid or LPA). Third, the enzyme 1-acyl-sn-glycerol-3-phosphate acyltransferase converts LPA into phosphatidic acid (PA or 1,2-diacyl-sn-glycerol 3-phosphate) by esterifying an acyl-group to the sn-2 position of the glycerol backbone. PA is then transferred to the inner mitochondrial membrane to continue cardiolipin synthesis. Fourth, magnesium-dependent phosphatidate cytidylyltransferase catalyzes the conversion of PA into CDP-diacylglycerol. Fifth, CDP-diacylglycerol--glycerol-3-phosphate 3-phosphatidyltransferase synthesizes phosphatidylglycerophosphate (PGP). Sixth, phosphatidylglycerophosphatase and protein-tyrosine phosphatase dephosphorylates PGP to form phosphatidylglycerol (PG). Last, cardiolipin synthase catalyzes the synthesis of cardiolipin by transferring a phosphatidyl group from a second CDP-diacylglycerol to PG. It requires a divalent metal cation cofactor.

Reactions among these elements
1. Dihydroxyacetone phosphate + NADH => Glycerol 3-phosphate + NAD; catalyst: Glycerol-3-phosphate dehydrogenase [NAD(+)], cytoplasmic (Gpd1)
2. Tetradecanoyl-CoA  + Glycerol 3-phosphate => Coenzyme A + LysoPA(14:0/0:0); catalyst: Glycerol-3-phosphate acyltransferase (Gpam), glycerol-3-phosphate acyltransferase
3. LysoPA(14:0/0:0) + Eicosadienoyl-CoA => Coenzyme A + PA(14:0/20:2(11Z,14Z)); catalyst: 1-Acyl-sn-glycerol-3-phosphate acyltransferase epsilon

Proteins
Glycerol-3-phosphate dehydrogenase [NAD(+)], cytoplasmic (Gpd1, P13707); Glycerol-3-phosphate dehydrogenase [NAD(+)], cytoplasmic (Gpd1, Q5DTS5); 1-Acyl-sn-glycerol-3-phosphate acyltransferase epsilon (Agpat5, Q9D1E8); 1-acyl-sn-glycerol-3-phosphate acyltransferase epsilon (Agpat5, Q8CGN6); Phosphatidate cytidylyltransferase 2 (Cds2, Q99L43); Phosphatidate cytidylyltransferase 2 (Cds2, Q6NSU1); CDP-diacylglycerol--glycerol-3-phosphate 3-phosphatidyltransferase, mitochondrial (Pgs1, Q8BHF7); CDP-diacylglycerol--glycerol-3-phosphate 3-phosphatidyltransferase, mitochondrial (Pgs1, Q8R4R7); Phosphatidylglycerophosphatase and protein-tyrosine phosphatase 1 (Ptpmt1, Q66GT5); Phosphatidylglycerophosphatase and protein-tyrosine phosphatase 1 (Ptpmt1, Q9D622); Glycerol-3-phosphate acyltransferase; Cardiolipin synthase

Genes in the diagram
Gpam, Crls1

Metabolites
Coenzyme A; Cytidine monophosphate; Cytidine triphosphate; Dihydroxyacetone phosphate; Eicosadienoyl-CoA; Glycerol 3-phosphate; Hydrogen Ion; LysoPA(14:0/0:0); NAD; NADH; PA(14:0/20:2(11Z,14Z)); PG(16:0/16:0); Phosphate; Pyrophosphate; Tetradecanoyl-CoA ; Water

References
PMID 3027100, PMID 3755721, PMID 3015943, PMID 1721057, PMID 16682971, PMID 16141072